Alanine and aspartate metabolism in Salmonella enterica subsp enterica serovar Typhimurium str STm10
Subsystem of AGORA2 Salmonella enterica subsp enterica serovar Typhimurium str STm10, a genome-scale metabolic model of Salmonella enterica subsp enterica serovar Typhimurium str STm10, version 2.01. It holds 12 reactions and 18 genes.

- L-alanine ⇌ D-alanine in the cytosol. Alanine Racemase (EC 5.1.1.1), encoded by 1218150.3.1796.peg or 1218150.3.4267.peg.
- 2 D-alanine + ATP → ADP + D-Alanyl-D-alanine + H+ + phosphate in the cytosol. D-alanine--D-alanine ligase (EC 6.3.2.4), no gene assigned.
- D-alanine + FAD + H2O → FADH2 + Ammonium + Pyruvate in the cytosol. D-Amino acid dehydrogenase (EC 1.4.99.1), encoded by B578_RS46455.
- N-acetyl-L-aspartate(2-) + H2O → Acetate + L-aspartate in the cytosol. N-Acetyl-L-Aspartate Amidohydrolase (EC 3.5.1.15), encoded by B578_RS41310.
- L-aspartate + ATP + L-citrulline → AMP + N(omega)-(L-Arginino)succinate + H+ + Diphosphate in the cytosol. Argininosuccinate Synthase (EC 6.3.4.5), encoded by 1218150.3.3313_23.peg.
- N(omega)-(L-Arginino)succinate ⇌ L-arginine + Fumarate in the cytosol. Argininosuccinate Lyase (EC 4.3.2.1), encoded by 1218150.3.1182_25.peg or 1218150.3.4146_26.peg.
- L-aspartate + ATP + L-glutamine + H2O → AMP + L-asparagine + L-glutamate + H+ + Diphosphate in the cytosol. Asparagine Synthase (Glutamine-Hydrolysing) (EC 6.3.5.4), encoded by 1218150.3.663_11.peg.
- L-aspartate + ATP + Ammonium ⇌ ADP + L-asparagine + H+ + phosphate in the cytosol. L Aspartate ammonia ligase ADP forming, encoded by WP_000442833.1 or WP_000943932.1 or B578_RS28130.
- L-asparagine + H2O → L-aspartate + Ammonium in the cytosol. L-Asparagine Amidohydrolase / Cyanoamino Acid Metabolism / Nitrogen Metabolism Ec:3.5.1.1 Ec:3.5.1.38, encoded by 1218150.3.1252_16.peg or 1218150.3.3113_15.peg or 1218150.3.3624_15.peg.
- L-aspartate + ATP + Ammonium → AMP + L-asparagine + H+ + Diphosphate in the cytosol. asparagine synthetase (EC 6.3.1.1), encoded by 1218150.3.3909.peg.
- L-aspartate → Fumarate + Ammonium in the cytosol. L-aspartase (EC 4.3.1.1), encoded by WP_000069440.1 or B578_RS34215.
- 2-Oxoglutarate + L-aspartate ⇌ L-glutamate + Oxaloacetate in the cytosol. Aspartate Transaminase (EC 2.6.1.1), encoded by 1218150.3.937.peg.

Genes: 1218150.3.1796.peg, 1218150.3.4267.peg, 1218150.3.1182_25.peg, 1218150.3.4146_26.peg, 1218150.3.3313_23.peg, 1218150.3.663_11.peg, 1218150.3.3909.peg, WP_000442833.1, WP_000943932.1, B578_RS28130, WP_000069440.1, B578_RS34215, 1218150.3.937.peg, B578_RS46455, B578_RS41310, 1218150.3.1252_16.peg, 1218150.3.3113_15.peg, 1218150.3.3624_15.peg